One subsystem of Path2Models BMID000000140648, a genome-scale metabolic model of Rickettsia amblyommii (strain GAT-30V): 5 reactions and 7 genes.
The model assigns no subsystems; reactions are grouped by the KEGG pathway of their KEGG reaction, so a group may be only a fragment of its pathway. Arrows are two-way because the pipeline did not curate directions.

1. (S)-malate:NAD+ oxidoreductase, EC 1.1.1.299, 1.1.1.37, 1.1.1.38
   H(+) + NADH(2-) + oxaloacetate ⇌ NAD(+) + (S)-malate  (intracellular)
   Genes: MCE_03470
   KEGG R00342

2. pyruvate:ferredoxin 2-oxidoreductase (CoA-acetylating), EC 1.2.7.-, 1.2.7.1
   H(+) + CO(2) + reduced ferredoxin + acetyl-CoA(4-) ⇌ CoA + oxidized ferredoxin + pyruvate  (intracellular)
   Genes: MCE_02435 or MCE_02440 or MCE_04445 or MCE_05475 or MCE_07795
   KEGG R01196

3. 5,10-Methylenetetrahydrofolate:glycine hydroxymethyltransferase, EC 2.1.2.1
   (6R)-5,10-methylenetetrahydrofolate + H2O + glycine ⇌ L-serine + (6S)-5,6,7,8-tetrahydrofolate  (intracellular)
   Genes: MCE_07325
   KEGG R00945

4. 5,10-methylenetetrahydromethanopterin:glycine hydroxymethyltransferase, EC 2.1.2.-, 2.1.2.1
   H2O + glycine + 5,10-methylenetetrahydromethanopterin(3-) ⇌ L-serine + 5,6,7,8-tetrahydromethanopterin(3-)  (intracellular)
   Genes: MCE_07325
   KEGG R09099

5. L-Serine:glyoxylate aminotransferase, EC 2.6.1.45
   L-serine + glyoxylate ⇌ glycine + 3-hydroxypyruvate  (intracellular)
   Genes: MCE_07325
   KEGG R00588

Genes: MCE_03470, MCE_07325, MCE_02435, MCE_02440, MCE_04445, MCE_05475, MCE_07795

Subsystem: Methane metabolism